Oxidative phosphorylation in Homo sapiens
Subsystem of blankName (saracardoso/Metabolic_Models), a genome-scale metabolic model of Homo sapiens. It holds 10 reactions and 100 genes.

reaction | equation | compartment | EC | gene rule | PMID
MAR03975 | H2O + PPi => H+ + 2 Pi | endoplasmic reticulum | 3.6.1.1 | LHPP or PPA2 or PRUNE1 or PPA1 | 10542310, 16300924 Closed in the default model.
MAR03977 | H2O + PPi => H+ + 2 Pi | cytosol | 3.6.1.1 | LHPP or PPA2 or PRUNE1 or PPA1 | 10542310, 16300924 Closed in the default model.
MAR03979 | H2O + PPi => H+ + 2 Pi | peroxisome | 3.6.1.1 | LHPP or PPA2 or PRUNE1 or PPA1 | 10542310, 16300924 Closed in the default model.
MAR06911 | FADH2 + ubiquinone <=> FAD + ubiquinol | mitochondria | 1.5.5.1 | ETFB or ETFA or SDHC or ETFDH | -
MAR06912 | H2O + PPi => H+ + 2 Pi | mitochondria | 3.6.1.1 | LHPP or PPA2 or PRUNE1 or PPA1 | 10542310, 16300924
MAR06916 | ADP [mitochondria] + Pi [mitochondria] + 3 H+ [inner mitochondria] => ATP [mitochondria] + 2 H+ [mitochondria] + H2O [mitochondria] | several | 3.6.1.3, 3.6.1.5, 3.6.3.1, 3.6.3.10, 3.6.3.14, 3.6.3.8, 3.6.3.9, 3.6.4.3, 3.6.4.4, 3.6.4.6, 3.6.4.12, 3.6.4.13 | ATP5F1D and ATP5F1B and ATP5PB and ATP5F1E and ATP5MC2 and ATP5F1A and ATP5MC3 and ATP5PF and ATP5MJ and ATP5MC1 and ATP5F1C and ATP5MG and ATP5PD and ATP5ME and ATP5MK and MT-ATP6 and MT-ATP8 and ATP5MF and ATP5PO | 2687158
MAR06921 | 5 H+ [mitochondria] + NADH [mitochondria] + ubiquinone [mitochondria] => NAD+ [mitochondria] + ubiquinol [mitochondria] + 4 H+ [inner mitochondria] | several | 1.6.5.3 | NDUFAB1 and NDUFS1 and NDUFB4 and NDUFB2 and NDUFB7 and NDUFC1 and NDUFS8 and NDUFS7 and NDUFB3 and NDUFA8 and NDUFA1 and NDUFA5 and NDUFA10 and NDUFA2 and NDUFB5 and NDUFA9 and NDUFB10 and NDUFS6 and NDUFB11 and NDUFB9 and NDUFC2 and NDUFS2 and NDUFV3 and NDUFS4 and NDUFB6 and NDUFB8 and NDUFV1 and NDUFS5 and NDUFA3 and NDUFA11 and NDUFV2 and NDUFB1 and NDUFA12 and NDUFA6 and NDUFA13 and COXFA4 and MT-ND6 and MT-ND2 and MT-ND5 and MT-ND3 and MT-ND4 and MT-ND1 and MT-ND4L and NDUFS3 | 8443209
MAR06914 | 4 ferrocytochrome C [mitochondria] + 8 H+ [mitochondria] + O2 [mitochondria] => 4 ferricytochrome C [mitochondria] + 2 H2O [mitochondria] + 4 H+ [inner mitochondria] | several | 1.9.3.1 | COX6A1 and COX7A2 and COX6B1 and COX7C and COX4I2 and COX4I1 and COX7B and COX5B and COX6A2 and COX6B2 and COX7A1 and COX6C and COX7B2 and COX8A and COX5A and COX8C and MT-CO2 and MT-CO1 and MT-CO3 | 3030416 Closed in the default model.
MAR06918 | 2 ferricytochrome C [mitochondria] + 2 H+ [mitochondria] + ubiquinol [mitochondria] => 2 ferrocytochrome C [mitochondria] + ubiquinone [mitochondria] + 4 H+ [inner mitochondria] | several | 1.10.2.2 | UQCRC1 and UQCR11 and UQCRC2 and UQCRB and UQCRQ and UQCRFS1 and UQCRH and CYC1 and UQCR10 and MT-CYB | 459885
CYOOm3i | 4 ferrocytochrome C [mitochondria] + 7.92 H+ [mitochondria] + O2 [mitochondria] => 4 ferricytochrome C [mitochondria] + 1.96 H2O [mitochondria] + 0.02 O2- [mitochondria] + 4 H+ [inner mitochondria] | several | - | COX6A1 and COX7A2 and COX6B1 and COX7C and COX4I2 and COX4I1 and COX7B and COX5B and COX6A2 and COX6B2 and COX7A1 and COX6C and COX7B2 and COX8A and COX5A and COX8C and MT-CO2 and MT-CO1 and MT-CO3 | -

Genes: LHPP, PPA2, PRUNE1, PPA1, ETFB, ETFA, SDHC, ETFDH, COX6A1, COX7A2, COX6B1, COX7C, COX4I2, COX4I1, COX7B, COX5B, COX6A2, COX6B2, COX7A1, COX6C, COX7B2, COX8A, COX5A, COX8C, MT-CO2, MT-CO1, MT-CO3, ATP5F1D, ATP5F1B, ATP5PB, ATP5F1E, ATP5MC2, ATP5F1A, ATP5MC3, ATP5PF, ATP5MJ, ATP5MC1, ATP5F1C, ATP5MG, ATP5PD, ATP5ME, ATP5MK, MT-ATP6, MT-ATP8, ATP5MF, ATP5PO, UQCRC1, UQCR11, UQCRC2, UQCRB, UQCRQ, UQCRFS1, UQCRH, CYC1, UQCR10, MT-CYB, NDUFAB1, NDUFS1, NDUFB4, NDUFB2, NDUFB7, NDUFC1, NDUFS8, NDUFS7, NDUFB3, NDUFA8, NDUFA1, NDUFA5, NDUFA10, NDUFA2, NDUFB5, NDUFA9, NDUFB10, NDUFS6, NDUFB11, NDUFB9, NDUFC2, NDUFS2, NDUFV3, NDUFS4, NDUFB6, NDUFB8, NDUFV1, NDUFS5, NDUFA3, NDUFA11, NDUFV2, NDUFB1, NDUFA12, NDUFA6, NDUFA13, COXFA4, MT-ND6, MT-ND2, MT-ND5, MT-ND3, MT-ND4, MT-ND1, MT-ND4L, NDUFS3